model1 (rafaefarrukh/BSc_Thesis): Nucleotides and nucleic acids
Organism: an organism or community that the file does not name
14 reactions and 9 genes.
The model file names no subsystems; reactions are grouped by the subsystem or pathway that their identifiers have in BiGG, VMH, KEGG or MetaCyc, so a group may be only a fragment of its pathway.

1. 3  nucleotidase  3  AMP, EC 3.1.3.6
   3 AMP + H2O ⇌ Adenosine + Phosphate  (cytosol)
   Genes: MPDKNC_03822
   Rhea 27898, 27899; KEGG R01562; MetaNetX MNXR94935

2. 3  nucleotidase  3  UMP, EC 3.1.3.6
   3 UMP + H2O ⇌ Phosphate + Uridine  (cytosol)
   Genes: MPDKNC_03822
   Rhea 27890, 27891; KEGG R01877; MetaNetX MNXR94932

3. 3  nucleotidase  3  cMP, EC 3.1.3.6
   3 CMP + H2O ⇌ Cytidine + Phosphate  (cytosol)
   Genes: MPDKNC_03822
   Rhea 27894, 27895; KEGG R02370; MetaNetX MNXR94934

4. 3  nucleotidase  guanosine 3  phosphate, EC 3.1.3.6
   Guanosine 3 phosphate + H2O ⇌ Guanosine + Phosphate  (cytosol)
   Genes: MPDKNC_03822
   Rhea 27862, 27863; KEGG R02148; MetaNetX MNXR94936

5. Deoxycytidine kinase, EC 2.7.1.145, 2.7.1.213, 2.7.1.74
   ATP + Deoxycytidine → ADP + DCMP + H+  (cytosol)
   Genes: MPDKNC_00026
   Rhea 46040, 46041; KEGG R01666; MetaNetX MNXR95433

6. Deoxyinosine kinase
   ATP + Deoxyinosine → ADP + DIMP C10H12N4O7P + H+  (cytosol)
   Genes: MPDKNC_00027
   MetaNetX MNXR97464

7. NAD kinase  GTP, EC 2.7.1.23
   GTP + NAD+ → GDP + H+ + NADP+  (cytosol)
   Genes: MPDKNC_01743
   MetaNetX MNXR101883

8. NAD kinase  dATP, EC 2.7.1.23
   DATP + NAD+ → DADP + H+ + NADP+  (cytosol)
   Genes: MPDKNC_01743
   MetaNetX MNXR101884

9. NAD kinase  dGTP, EC 2.7.1.23
   DGTP + NAD+ → DGDP + H+ + NADP+  (cytosol)
   Genes: MPDKNC_01743
   MetaNetX MNXR101885

10. NAD kinase  dCTP, EC 2.7.1.23
   DCTP + NAD+ → DCDP + H+ + NADP+  (cytosol)
   Genes: MPDKNC_01743
   MetaNetX MNXR101886

11. NAD kinase  dTTP, EC 2.7.1.23
   DTTP + NAD+ → DTDP + H+ + NADP+  (cytosol)
   Genes: MPDKNC_01743
   MetaNetX MNXR101887

12. Phosphoribosylformylglycinamidine synthase, EC 6.3.5.3
   ATP + N2-Formyl-N1-(5-phospho-D-ribosyl)glycinamide + L-Glutamine + H2O → ADP + 2-(Formamido)-N1-(5-phospho-D-ribosyl)acetamidine + L-Glutamate + 2 H+ + Phosphate  (cytosol)
   Genes: MPDKNC_00424 or (MPDKNC_00425 and MPDKNC_00426 and MPDKNC_00663)
   Rhea 17129, 17130; MetaNetX MNXR138721

13. Phosphoribosylaminoimidazole synthetase, EC 6.3.3.1
   ATP + 2-(Formamido)-N1-(5-phospho-D-ribosyl)acetamidine → ADP + 5-amino-1-(5-phospho-D-ribosyl)imidazole + H+ + Phosphate  (cytosol)
   Genes: MPDKNC_00428
   Rhea 23032, 23033; MetaNetX MNXR138720

14. Uricase, EC 1.7.3.3
   2 H2O + O2 + Urate → Allantoin + CO2 + Hydrogen peroxide  (cytosol)
   Rhea 30651, 30652; MetaNetX MNXR105159

Genes: MPDKNC_03822, MPDKNC_00026, MPDKNC_00027, MPDKNC_01743, MPDKNC_00428, MPDKNC_00424, MPDKNC_00425, MPDKNC_00426, MPDKNC_00663